Path2Models BMID000000142732: Arginine and proline metabolism
Organism: butyrate-producing bacterium SM4/1
14 reactions and 9 genes.
The model assigns no subsystems; reactions are grouped by the KEGG pathway of their KEGG reaction, so a group may be only a fragment of its pathway. Arrows are two-way because the pipeline did not curate directions.

- H(+) + diphosphate(3-) + AMP + (N(omega)-L-arginino)succinate(1-) <-> L-citrulline zwitterion + ATP + L-aspartate(1-) in the intracellular. L-Citrulline:L-aspartate ligase (AMP-forming) (EC 6.3.4.5), encoded by CL3_24400.
- H(+) + L-citrulline zwitterion + phosphate <-> L-ornithinium(1+) + carbamoyl phosphate(2-) in the intracellular. Carbamoyl-phosphate:L-ornithine carbamoyltransferase (EC 2.1.3.3), encoded by CL3_18200.
- L-ornithinium(1+) <-> L-proline + NH4(+) in the intracellular. L-ornithine ammonia-lyase (cyclizing; L-proline-forming) (EC 4.3.1.12), encoded by CL3_27510.
- H(+) + L-glutamine zwitterion + ADP + phosphate <-> NH4(+) + ATP + L-glutamate in the intracellular. L-Glutamate:ammonia ligase (ADP-forming) (EC 6.3.1.2), encoded by CL3_26270 or CL3_18620.
- H2O + L-glutamine zwitterion <-> NH4(+) + L-glutamate in the intracellular. L-Glutamine amidohydrolase (EC 1.4.1.13, 1.4.7.1, 3.5.1.2, 3.5.1.38, 4.3.3.6, 6.3.5.4, 6.3.5.5), encoded by CL3_18620 or CL3_26270.
- 2-oxoglutarate + 4-hydroxy-L-glutamate(1-) <-> L-glutamate + D-4-hydroxy-2-oxoglutarate in the intracellular. L-erythro-4-hydroxyglutamate:2-oxoglutarate aminotransferase (EC 2.6.1.1, 2.6.1.23), encoded by CL3_34940.
- 4-hydroxy-L-glutamate(1-) + oxaloacetate <-> D-4-hydroxy-2-oxoglutarate + D-aspartate(1-) in the intracellular. D-Aspartate:2-oxoglutarate aminotransferase (EC 2.6.1.21), encoded by CL3_34940.
- pyruvate + glyoxylate <-> D-4-hydroxy-2-oxoglutarate in the intracellular. D-4-Hydroxy-2-oxoglutarate glyoxylate-lyase (EC 4.1.1.3, 4.1.2.14, 4.1.3.16), encoded by CL3_29880 or CL3_33620.
- H(+) + H(+) + NADH(2-) + (S)-1-pyrroline-5-carboxylate <-> L-proline + NAD(+) in the intracellular. L-Proline:NAD+ 5-oxidoreductase (EC 1.5.1.2, 1.5.99.8), encoded by CL3_20730.
- H(+) + H(+) + NADH(2-) + 1-pyrroline-3-hydroxy-5-carboxylate <-> NAD(+) + trans-4-hydroxy-L-proline zwitterion in the intracellular. trans-4-Hydroxy-L-proline:NAD+ 5-oxidoreductase (EC 1.5.1.12, 1.5.1.2), encoded by CL3_20730.
- H(+) + H(+) + NADPH + 1-pyrroline-3-hydroxy-5-carboxylate <-> NADP(+) + trans-4-hydroxy-L-proline zwitterion in the intracellular. trans-4-Hydroxy-L-proline:NADP+ 5-oxidoreductase (EC 1.5.1.12, 1.5.1.2), encoded by CL3_20730.
- H(+) + FADH2 + 1-pyrroline-3-hydroxy-5-carboxylate <-> trans-4-hydroxy-L-proline zwitterion + FAD in the intracellular. trans-4-Hydroxy-L-proline:(acceptor) oxidoreductase (EC 1.5.-.-, 1.5.1.12, 1.5.99.8), encoded by CL3_20730.
- 2 H(+) + (S)-1-pyrroline-5-carboxylate + NADPH <-> L-proline + NADP(+) in the intracellular. L-Proline:NADP+ 5-oxidoreductase (EC 1.5.1.2), encoded by CL3_20730.
- H(+) + AH2 + (S)-1-pyrroline-5-carboxylate <-> L-proline + an oxidized electron acceptor in the intracellular. L-proline:(acceptor) oxidoreductase (EC 1.5.99.8), encoded by CL3_20730.

Genes: CL3_24400, CL3_26270, CL3_18620, CL3_18200, CL3_20730, CL3_34940, CL3_29880, CL3_33620, CL3_27510